A KEGG organism pathway
Organism: Enterobacter sp. DSM 30060 (Prokaryotes > Bacteria > Enterobacteria > Enterobacter)
Derived from the reference map by orthology, which does not show that the pathway is active here.

Genes:
  lacZ (HWQ15_10195): beta-galactosidase [K01190; EC 3.2.1.23]
  HWQ15_10965: beta-N-acetylhexosaminidase [K12373; EC 3.2.1.52]
  HWQ15_01575: N(4)-(beta-N-acetylglucosaminyl)-L-asparaginase [K01444; EC 3.5.1.26]

The pathway described above: Other glycan degradation - Enterobacter sp. DSM 30060
KEGG pathway ens00511
Class: Metabolism > Glycan biosynthesis and metabolism
